525263.3 (emmamglass/ProbioticsAndWomensHealth): Glucosinolate biosynthesis
Organism: Corynebacterium lipophiloflavum DSM 44291
6 reactions and 1 gene.
The model file names no subsystems; reactions are grouped by the subsystem or pathway that their identifiers have in BiGG, VMH, KEGG or MetaCyc, so a group may be only a fragment of its pathway.
The model names genes by KEGG entries, such as csan:E3227_09955. These are probably homologs, not this organism's own genes.

1. 2-(2'-methylthio)ethylmalate hydroxymutase (rxn13975_c), EC 5.4.4.-
   2-(2'-Methylthio)ethylmalate <-> 3-(2'-Methylthio)ethylmalate  (cytosol)
   Genes: csan:E3227_09955

2. 2-(3'-methylthio)heptylmalate hydroxymutase (rxn14156_c), EC 5.4.4.-
   2-(7'-Methylthio)heptylmalate <-> 3-(7'-Methylthio)heptylmalate  (cytosol)
   Genes: csan:E3227_09955

3. 2-(3'-methylthio)butylmalate hydroxymutase (rxn14059_c), EC 5.4.4.-
   2-(4'-Methylthio)butylmalate <-> 3-(4'-Methylthio)butylmalate  (cytosol)
   Genes: csan:E3227_09955

4. 2-(3'-methylthio)pentylmalate hydroxymutase (rxn14278_c), EC 5.4.4.-
   2-(5'-Methylthio)pentylmalate <-> 3-(5'-Methylthio)pentylmalate  (cytosol)
   Genes: csan:E3227_09955

5. 2-(3'-methylthio)hexylmalate hydroxymutase (rxn13995_c), EC 5.4.4.-
   2-(6'-Methylthio)hexylmalate <-> 3-(6'-Methylthio)hexylmalate  (cytosol)
   Genes: csan:E3227_09955

6. 2-(3'-methylthio)propylmalate hydroxymutase (rxn14248_c), EC 5.4.4.-
   2-(3'-Methylthio)propylmalate <-> 3-(3'-Methylthio)propylmalate  (cytosol)
   Genes: csan:E3227_09955